Transport in Escherichia coli IHE3034 (part 2 of 2)
Subsystem of Escherichia_47 (cgj-tang/MAMBO_MCMC_run), a genome-scale metabolic model of Escherichia coli IHE3034. It holds 187 reactions and 271 genes.
The model file names no subsystems; reactions are grouped by the subsystem or pathway that their identifiers have in BiGG, VMH, KEGG or MetaCyc, so a group may be only a fragment of its pathway.

94. allantoin transport in via proton symport
   H+ [extracellular_0] + Allantoin [extracellular_0] ⇌ H+ [cytosol_0] + Allantoin [cytosol_0]
   Genes: (fig|714962.3.peg.4322) or (fig|714962.3.peg.506)

95. 3-phenylpropionate transport via proton symport, reversible
   H+ [extracellular_0] + Phenylpropanoate [extracellular_0] ⇌ H+ [cytosol_0] + Phenylpropanoate [cytosol_0]
   Genes: fig|714962.3.peg.2932

96. deoxyinosine transport in via proton symport
   H+ [extracellular_0] + Deoxyinosine [extracellular_0] ⇌ H+ [cytosol_0] + Deoxyinosine [cytosol_0]
   Genes: fig|714962.3.peg.3390

97. L arabinose transport via ABC system
   H2O [cytosol_0] + ATP [cytosol_0] + L-Arabinose [extracellular_0] → ADP [cytosol_0] + Phosphate [cytosol_0] + H+ [cytosol_0] + L-Arabinose [cytosol_0]
   Genes: (fig|714962.3.peg.1557) or (fig|714962.3.peg.2057) or (fig|714962.3.peg.2056) or (fig|714962.3.peg.2055)

98. ATP phosphohydrolase disaccharide importing, EC 3.6.3.18
   H2O [cytosol_0] + ATP [cytosol_0] + Amylotriose [extracellular_0] → ADP [cytosol_0] + Phosphate [cytosol_0] + H+ [cytosol_0] + Amylotriose [cytosol_0]
   Genes: ((fig|714962.3.peg.4549) or (fig|714962.3.peg.4211) or (fig|714962.3.peg.1713)) or ((fig|714962.3.peg.4544) and (fig|714962.3.peg.4546) and (fig|714962.3.peg.4548) and (fig|714962.3.peg.4545))

99. ATP phosphohydrolase vitamin B12 importing, EC 3.6.3.33
   H2O [cytosol_0] + ATP [cytosol_0] + Vitamin B12r [extracellular_0] → ADP [cytosol_0] + Phosphate [cytosol_0] + H+ [cytosol_0] + Vitamin B12r [cytosol_0]
   Genes: (fig|714962.3.peg.1864) and (fig|714962.3.peg.168) and (fig|714962.3.peg.1866)

100. D galacturonate transport via proton symport reversible, EC 2.A.1.14.-
   H+ [extracellular_0] + D-Galacturonate [extracellular_0] ⇌ H+ [cytosol_0] + D-Galacturonate [cytosol_0]
   Genes: (fig|714962.3.peg.3559) or (fig|714962.3.peg.4748)

101. D alanine transport via proton symport, EC 2.A.3.1.-
   H+ [extracellular_0] + D-Alanine [extracellular_0] ⇌ H+ [cytosol_0] + D-Alanine [cytosol_0]
   Genes: (fig|714962.3.peg.4757) or (unknown gene and (fig|714962.3.peg.4757))

102. cytosine transport in via proton symport
   H+ [extracellular_0] + Cytosine [extracellular_0] ⇌ H+ [cytosol_0] + Cytosine [cytosol_0]
   Genes: ((fig|714962.3.peg.339) and unknown gene) or (fig|714962.3.peg.4322)

103. ATP phosphohydrolase polar amino acid importing, EC 3.6.3.21
   H2O [cytosol_0] + ATP [cytosol_0] + L-Aspartate [extracellular_0] → ADP [cytosol_0] + Phosphate [cytosol_0] + L-Aspartate [cytosol_0] + H+ [cytosol_0]
   Genes: (fig|714962.3.peg.672) and (fig|714962.3.peg.674) and ((fig|714962.3.peg.3726) or (fig|714962.3.peg.675)) and (fig|714962.3.peg.673)

104. D-galactonate transport via proton symport, reversible
   H+ [extracellular_0] + D-Galactonate [extracellular_0] ⇌ H+ [cytosol_0] + D-Galactonate [cytosol_0]
   Genes: (fig|714962.3.peg.4471) or (fig|714962.3.peg.4181)

105. K importing ATPase, EC 3.6.3.10, 3.6.3.12, 7.2.2.d
   H2O [cytosol_0] + ATP [cytosol_0] + K+ [extracellular_0] → ADP [cytosol_0] + Phosphate [cytosol_0] + H+ [cytosol_0] + K+ [cytosol_0]
   Genes: (fig|714962.3.peg.717) or (fig|714962.3.peg.718) or (fig|714962.3.peg.716)

106. Thiamine transporter
   H+ [extracellular_0] + Thiamin [extracellular_0] ⇌ H+ [cytosol_0] + Thiamin [cytosol_0]
   Genes: fig|714962.3.peg.4322

107. monosaccharide transporting ATPase, EC 3.6.3.17
   H2O [cytosol_0] + ATP [cytosol_0] + Thyminose [extracellular_0] → ADP [cytosol_0] + Phosphate [cytosol_0] + H+ [cytosol_0] + Thyminose [cytosol_0]
   Genes: (fig|714962.3.peg.4242) and ((fig|714962.3.peg.328) or (fig|714962.3.peg.4243) or (fig|714962.3.peg.3708)) and (fig|714962.3.peg.4241) and (fig|714962.3.peg.4244)

108. Maltose-ABC transport, EC 3.6.3.18, 3.6.3.19, 3.A.1.1.-
   H2O [cytosol_0] + ATP [cytosol_0] + Maltose [extracellular_0] → ADP [cytosol_0] + Phosphate [cytosol_0] + H+ [cytosol_0] + Maltose [cytosol_0]
   Genes: ((fig|714962.3.peg.4549) or (fig|714962.3.peg.4211) or (fig|714962.3.peg.1713)) or (fig|714962.3.peg.4548) or (fig|714962.3.peg.1557) or ((fig|714962.3.peg.4545) and (fig|714962.3.peg.4546) and (fig|714962.3.peg.4544))

109. L-lactate reversible transport via proton symport
   H+ [extracellular_0] + L-Lactate [extracellular_0] ⇌ H+ [cytosol_0] + L-Lactate [cytosol_0]
   Genes: fig|714962.3.peg.4087

110. ATP phosphohydrolase polar amino acid importing, EC 3.6.3.21
   H2O [cytosol_0] + ATP [cytosol_0] + L-Glutamate [extracellular_0] → ADP [cytosol_0] + Phosphate [cytosol_0] + L-Glutamate [cytosol_0] + H+ [cytosol_0]
   Genes: ((fig|714962.3.peg.675) or (fig|714962.3.peg.3726)) and (fig|714962.3.peg.673) and (fig|714962.3.peg.672) and (fig|714962.3.peg.674)

111. Inorganic phosphate transporter, EC 2.A.20.-.-
   Phosphate [cytosol_0] + H+ [cytosol_0] → Phosphate [extracellular_0] + H+ [extracellular_0]
   Genes: (fig|714962.3.peg.3958) or (fig|714962.3.peg.3442)

112. D galactarte transport via proton symport reversible, EC 2.A.3.1.-
   H+ [extracellular_0] + D-Mucic acid [extracellular_0] ⇌ H+ [cytosol_0] + D-Mucic acid [cytosol_0]
   Genes: ((fig|714962.3.peg.3587) or (fig|714962.3.peg.3201)) or (fig|714962.3.peg.3587)

113. L-tryptophan transport in via proton symport, EC 2.A.3.1.-
   L-Tryptophan [extracellular_0] + H+ [extracellular_0] ⇌ L-Tryptophan [cytosol_0] + H+ [cytosol_0]
   Genes: (fig|714962.3.peg.3619) or (fig|714962.3.peg.117) or (fig|714962.3.peg.4200)

114. Malate transport via proton symport (2 H)
   2 H+ [extracellular_0] + L-Malate [extracellular_0] ⇌ 2 H+ [cytosol_0] + L-Malate [cytosol_0]
   Genes: fig|714962.3.peg.4004

115. formate transport in via proton symport
   Formate [extracellular_0] + H+ [extracellular_0] ⇌ Formate [cytosol_0] + H+ [cytosol_0]
   Genes: fig|714962.3.peg.980

116. formate dehydrogenase (quinone-8: 2 protons), EC 1.2.2.1
   Formate [cytosol_0] + 3 H+ [cytosol_0] + Ubiquinone-8 [cytosol_0] → CO2 [cytosol_0] + 2 H+ [extracellular_0] + Ubiquinol-8 [cytosol_0]
   Genes: (fig|714962.3.peg.4394) and (fig|714962.3.peg.4393) and (fig|714962.3.peg.1664) and (fig|714962.3.peg.1665) and (fig|714962.3.peg.4616) and (fig|714962.3.peg.1663) and (fig|714962.3.peg.4392)

117. Gly-Try ABC transporters, EC 3.A.1.5.-
   H2O [cytosol_0] + ATP [cytosol_0] + Gly-Tyr [extracellular_0] → ADP [cytosol_0] + Phosphate [cytosol_0] + H+ [cytosol_0] + Gly-Tyr [cytosol_0]
   Genes: (fig|714962.3.peg.1425) or (fig|714962.3.peg.1423) or (fig|714962.3.peg.1424) or ((fig|714962.3.peg.4615) or (fig|714962.3.peg.4028)) or (fig|714962.3.peg.1421)

118. sulfate transporting ATPase, EC 3.6.3.25
   H2O [cytosol_0] + ATP [cytosol_0] + Sulfate [extracellular_0] → ADP [cytosol_0] + Phosphate [cytosol_0] + Sulfate [cytosol_0] + H+ [cytosol_0]
   Genes: (fig|714962.3.peg.2774) or ((fig|714962.3.peg.2784) and (fig|714962.3.peg.2783) and (fig|714962.3.peg.2782) and (fig|714962.3.peg.2785))

119. ATP phosphohydrolase ferric ion transporting, EC 3.6.3.30, 7.2.2.e
   H2O [cytosol_0] + ATP [cytosol_0] + fe3 [extracellular_0] → ADP [cytosol_0] + Phosphate [cytosol_0] + H+ [cytosol_0] + fe3 [cytosol_0]
   Genes: unknown gene

120. Proton sodium antiport
   H+ [cytosol_0] + Na+ [extracellular_0] ⇌ H+ [extracellular_0] + Na+ [cytosol_0]
   Genes: (fig|714962.3.peg.18) or (unknown gene and (fig|714962.3.peg.4869))

121. Glycine betaine transport via proton symport reversible, EC 2.A.1.6.-
   H+ [extracellular_0] + BET [extracellular_0] ⇌ H+ [cytosol_0] + BET [cytosol_0]
   Genes: fig|714962.3.peg.4860

122. Tetradecanoate transport via proton symport
   H+ [extracellular_0] + Myristic acid [extracellular_0] ⇌ H+ [cytosol_0] + Myristic acid [cytosol_0]
   Genes: fig|714962.3.peg.2676

123. D glucarate transport via proton symport reversible, EC 2.A.3.1.-
   H+ [extracellular_0] + D-Glucarate [extracellular_0] ⇌ H+ [cytosol_0] + D-Glucarate [cytosol_0]
   Genes: ((fig|714962.3.peg.3201) or (fig|714962.3.peg.3587)) or (fig|714962.3.peg.3587)

124. manganese transport in via proton symport, EC 2.A.55.-.-
   Mn2+ [extracellular_0] + H+ [extracellular_0] → Mn2+ [cytosol_0] + H+ [cytosol_0]
   Genes: fig|714962.3.peg.2757

125. cobalt transport in/out via permease (no H+)
   Co2+ [cytosol_0] ⇌ Co2+ [extracellular_0]
   Genes: fig|714962.3.peg.4300

126. Guanosine ion-coupled transport
   H+ [extracellular_0] + Guanosine [extracellular_0] ⇌ H+ [cytosol_0] + Guanosine [cytosol_0]
   Genes: fig|714962.3.peg.3390

127. Nitrate reductase (Ubiquinol-8), EC 1.7.99.4
   2 H+ [cytosol_0] + Nitrate [cytosol_0] + Ubiquinol-8 [cytosol_0] → H2O [cytosol_0] + 2 H+ [extracellular_0] + Nitrite [cytosol_0] + Ubiquinone-8 [cytosol_0]
   Genes: (((fig|714962.3.peg.1657) or (fig|714962.3.peg.1407)) and ((fig|714962.3.peg.1658) or (fig|714962.3.peg.1406)) and ((fig|714962.3.peg.1405) or (fig|714962.3.peg.1659)) and ((fig|714962.3.peg.1660) or (fig|714962.3.peg.1404))) or (fig|714962.3.peg.2487) or ((fig|714962.3.peg.2486) and (fig|714962.3.peg.2485) and (fig|714962.3.peg.2483) and (fig|714962.3.peg.2484))

128. Nitrate reductase (Menaquinol-8)
   2 H+ [cytosol_0] + Nitrate [cytosol_0] + Menaquinol 8 [cytosol_0] ⇌ H2O [cytosol_0] + 2 H+ [extracellular_0] + Nitrite [cytosol_0] + Menaquinone 8 [cytosol_0]
   Genes: (fig|714962.3.peg.3816) or (((fig|714962.3.peg.1657) or (fig|714962.3.peg.1407)) and ((fig|714962.3.peg.1404) or (fig|714962.3.peg.1660)) and ((fig|714962.3.peg.1406) or (fig|714962.3.peg.1658)) and ((fig|714962.3.peg.1405) or (fig|714962.3.peg.1659))) or (fig|714962.3.peg.2487)

129. Hydrogenase (menaquinone8: 2 protons), EC 1.18.99.1
   2 H+ [cytosol_0] + H2 [cytosol_0] + Menaquinone 8 [cytosol_0] → 2 H+ [extracellular_0] + Menaquinol 8 [cytosol_0]
   Genes: ((fig|714962.3.peg.1044) or (fig|714962.3.peg.3449)) and ((fig|714962.3.peg.3452) or (fig|714962.3.peg.1043))

130. cytochrome oxidase bd (menaquinol-8: 2 protons)
   0.5 O2 [cytosol_0] + 2 H+ [cytosol_0] + Menaquinol 8 [cytosol_0] → H2O [cytosol_0] + 2 H+ [extracellular_0] + Menaquinone 8 [cytosol_0]
   Genes: (fig|714962.3.peg.423) or ((fig|714962.3.peg.1049) or (fig|714962.3.peg.744)) or (fig|714962.3.peg.421) or ((fig|714962.3.peg.1050) or (fig|714962.3.peg.745)) or (fig|714962.3.peg.733) or (fig|714962.3.peg.420) or (fig|714962.3.peg.422)

131. L-methionine S-oxide transport via ABC system
   H2O [cytosol_0] + ATP [cytosol_0] + L-Methionine S-oxide [extracellular_0] → ADP [cytosol_0] + Phosphate [cytosol_0] + H+ [cytosol_0] + L-Methionine S-oxide [cytosol_0]
   Genes: (fig|714962.3.peg.209) and ((fig|714962.3.peg.4153) or (fig|714962.3.peg.208)) and unknown gene

132. chlorideion transport out via diffusion
   Cl- [cytosol_0] ⇌ Cl- [extracellular_0]
   Genes: fig|714962.3.peg.2755

133. Transport of a ketoglutarate extracellular, EC 2.A.1.6.-
   2-Oxoglutarate [extracellular_0] + H+ [extracellular_0] ⇌ 2-Oxoglutarate [cytosol_0] + H+ [cytosol_0]
   Genes: fig|714962.3.peg.2978

134. Mercury (Hg+2) ABC transporter
   H2O [cytosol_0] + ATP [cytosol_0] + Hg2+ [cytosol_0] → ADP [cytosol_0] + Phosphate [cytosol_0] + H+ [cytosol_0] + Hg2+ [extracellular_0]
   Genes: (fig|714962.3.peg.481) or (fig|714962.3.peg.3933)

135. oligopeptide transporting ATPase, EC 3.6.3.23, 3.A.1.5.-
   H2O [cytosol_0] + ATP [cytosol_0] + Ala-Leu [extracellular_0] → ADP [cytosol_0] + Phosphate [cytosol_0] + H+ [cytosol_0] + Ala-Leu [cytosol_0]
   Genes: (fig|714962.3.peg.1425) or (fig|714962.3.peg.1423) or (fig|714962.3.peg.1424) or ((fig|714962.3.peg.4615) or (fig|714962.3.peg.4028)) or (fig|714962.3.peg.1421)

136. ethanolamine transport in/out via proton symport, EC 2.A.3.5.-
   H+ [extracellular_0] + Aminoethanol [extracellular_0] ⇌ H+ [cytosol_0] + Aminoethanol [cytosol_0]
   Genes: fig|714962.3.peg.2802

137. oligopeptide transporting ATPase, EC 3.6.3.23
   H2O [cytosol_0] + ATP [cytosol_0] + gly-asp-L [extracellular_0] → ADP [cytosol_0] + Phosphate [cytosol_0] + H+ [cytosol_0] + gly-asp-L [cytosol_0]
   Genes: (fig|714962.3.peg.1425) or (fig|714962.3.peg.1423) or (fig|714962.3.peg.1424) or ((fig|714962.3.peg.4028) or (fig|714962.3.peg.4615)) or (fig|714962.3.peg.1421)

138. Fe(III)dicitrate-ABC transport, EC 3.6.3.34, 7.2.2.r
   H2O [cytosol_0] + ATP [cytosol_0] + Fe(III)dicitrate [extracellular_0] → ADP [cytosol_0] + Phosphate [cytosol_0] + H+ [cytosol_0] + Fe(III)dicitrate [cytosol_0]
   Genes: unknown gene and (fig|714962.3.peg.2262)

139. phosphate transport inout via three Na symporter, EC 2.A.58.-.-
   Phosphate [extracellular_0] + 3 Na+ [extracellular_0] ⇌ Phosphate [cytosol_0] + 3 Na+ [cytosol_0]
   Genes: fig|714962.3.peg.4524

140. Hydrogenase (Demethylmenaquinone-8: 2 protons), EC 1.18.99.1
   2 H+ [cytosol_0] + H2 [cytosol_0] + 2-Demethylmenaquinone 8 [cytosol_0] → 2 H+ [extracellular_0] + 2-Demethylmenaquinol 8 [cytosol_0]
   Genes: ((fig|714962.3.peg.3452) or (fig|714962.3.peg.1043)) and ((fig|714962.3.peg.1044) or (fig|714962.3.peg.3449))

141. ATP phosphohydrolase polar amino acid importing, EC 3.6.3.21, 3.A.1.3.-
   H2O [cytosol_0] + ATP [cytosol_0] + L-Arginine [extracellular_0] → ADP [cytosol_0] + Phosphate [cytosol_0] + L-Arginine [cytosol_0] + H+ [cytosol_0]
   Genes: (fig|714962.3.peg.871) or (fig|714962.3.peg.868) or (fig|714962.3.peg.873) or (fig|714962.3.peg.870)

142. Hypoxanthine ion-coupled transport
   H+ [extracellular_0] + HYXN [extracellular_0] ⇌ H+ [cytosol_0] + HYXN [cytosol_0]
   Genes: (fig|714962.3.peg.4157) or (fig|714962.3.peg.3304) or (fig|714962.3.peg.4205)

143. Dipeptide transport via ABC system (gly-pro-L), EC 3.A.1.5.-
   H2O [cytosol_0] + ATP [cytosol_0] + gly-pro-L [extracellular_0] → ADP [cytosol_0] + Phosphate [cytosol_0] + H+ [cytosol_0] + gly-pro-L [cytosol_0]
   Genes: (fig|714962.3.peg.1425) or (fig|714962.3.peg.1423) or (fig|714962.3.peg.1424) or ((fig|714962.3.peg.4028) or (fig|714962.3.peg.4615)) or (fig|714962.3.peg.1421)

144. glycolate transport via proton symport reversible
   H+ [extracellular_0] + Glycolate [extracellular_0] ⇌ H+ [cytosol_0] + Glycolate [cytosol_0]
   Genes: fig|714962.3.peg.3422

145. thiosulfate transport via ABC system, EC 3.6.3.25, 7.3.2.d
   H2O [cytosol_0] + ATP [cytosol_0] + H2S2O3 [extracellular_0] → ADP [cytosol_0] + Phosphate [cytosol_0] + H+ [cytosol_0] + H2S2O3 [cytosol_0]
   Genes: (fig|714962.3.peg.2785) or (fig|714962.3.peg.2782)

146. maltohexaose transport via ABC system
   H2O [cytosol_0] + ATP [cytosol_0] + Maltohexaose [extracellular_0] → ADP [cytosol_0] + Phosphate [cytosol_0] + H+ [cytosol_0] + Maltohexaose [cytosol_0]
   Genes: ((fig|714962.3.peg.4549) or (fig|714962.3.peg.4211) or (fig|714962.3.peg.1713)) or (fig|714962.3.peg.4545) or (fig|714962.3.peg.4544) or (fig|714962.3.peg.4548) or (fig|714962.3.peg.4546)

147. Gly-Leu ABC transporters, EC 3.A.1.5.-
   H2O [cytosol_0] + ATP [cytosol_0] + Gly-Leu [extracellular_0] → ADP [cytosol_0] + Phosphate [cytosol_0] + H+ [cytosol_0] + Gly-Leu [cytosol_0]
   Genes: (fig|714962.3.peg.1425) or (fig|714962.3.peg.1423) or (fig|714962.3.peg.1424) or ((fig|714962.3.peg.4028) or (fig|714962.3.peg.4615)) or (fig|714962.3.peg.1421)

148. TYRt6, EC 2.A.3.1.-
   H+ [extracellular_0] + L-Tyrosine [extracellular_0] ⇌ H+ [cytosol_0] + L-Tyrosine [cytosol_0]
   Genes: (fig|714962.3.peg.117) or (fig|714962.3.peg.2065)

149. nonpolar amino acid transporting ATPase, EC 3.6.3.22
   H2O [cytosol_0] + ATP [cytosol_0] + L-Isoleucine [extracellular_0] → ADP [cytosol_0] + Phosphate [cytosol_0] + H+ [cytosol_0] + L-Isoleucine [cytosol_0]
   Genes: (fig|714962.3.peg.3911) or (fig|714962.3.peg.3918) or (fig|714962.3.peg.3913) or (fig|714962.3.peg.3912) or (fig|714962.3.peg.3914)

150. potassium transport out via proton antiport, EC 2.A.37.-.-
   H+ [extracellular_0] + K+ [cytosol_0] ⇌ H+ [cytosol_0] + K+ [extracellular_0]
   Genes: (fig|714962.3.peg.4353) or (fig|714962.3.peg.3740)

151. ABC type manganese permease complex, EC 3.6.3.35, 3.A.1.15.-, 7.2.2.c
   H2O [cytosol_0] + ATP [cytosol_0] + Mn2+ [extracellular_0] → ADP [cytosol_0] + Phosphate [cytosol_0] + Mn2+ [cytosol_0] + H+ [cytosol_0]
   Genes: (fig|714962.3.peg.1325) and (fig|714962.3.peg.1326) and ((fig|714962.3.peg.1587) or (fig|714962.3.peg.1323)) and (fig|714962.3.peg.1324)

152. O2 transport via diffusion
   O2 [extracellular_0] ⇌ O2 [cytosol_0]
   Genes: unknown gene

153. Vitamin ABC transport
   H2O [cytosol_0] + ATP [cytosol_0] + Vitamin B12 [extracellular_0] → ADP [cytosol_0] + Phosphate [cytosol_0] + H+ [cytosol_0] + Vitamin B12 [cytosol_0]
   Genes: (fig|714962.3.peg.1864) and (fig|714962.3.peg.168) and (fig|714962.3.peg.1866)

154. choline transport via proton symport
   H+ [extracellular_0] + Choline [extracellular_0] ⇌ H+ [cytosol_0] + Choline [cytosol_0]
   Genes: (fig|714962.3.peg.312) or (fig|714962.3.peg.4860)

155. Dipeptide transport via ABC system (gly-glu)
   H2O [cytosol_0] + ATP [cytosol_0] + gly-glu-L [extracellular_0] → ADP [cytosol_0] + Phosphate [cytosol_0] + H+ [cytosol_0] + gly-glu-L [cytosol_0]
   Genes: (fig|714962.3.peg.1425) or (fig|714962.3.peg.1423) or (fig|714962.3.peg.1424) or ((fig|714962.3.peg.4615) or (fig|714962.3.peg.4028)) or (fig|714962.3.peg.1421)

156. L-valine transport in via proton symport
   H+ [extracellular_0] + L-Valine [extracellular_0] ⇌ H+ [cytosol_0] + L-Valine [cytosol_0]
   Genes: fig|714962.3.peg.391

157. oligopeptide transporting ATPase, EC 3.6.3.23, 3.A.1.5.-
   H2O [cytosol_0] + ATP [cytosol_0] + Ala-Gln [extracellular_0] → ADP [cytosol_0] + Phosphate [cytosol_0] + H+ [cytosol_0] + Ala-Gln [cytosol_0]
   Genes: (fig|714962.3.peg.1425) or (fig|714962.3.peg.1423) or (fig|714962.3.peg.1424) or ((fig|714962.3.peg.4028) or (fig|714962.3.peg.4615)) or (fig|714962.3.peg.1421)

158. Uracil permease, EC 2.A.40.-.-
   H+ [extracellular_0] + Uracil [extracellular_0] ⇌ H+ [cytosol_0] + Uracil [cytosol_0]
   Genes: (fig|714962.3.peg.4322) or (fig|714962.3.peg.2839)

159. ATP phosphohydrolase polar amino acid importing, EC 3.6.3.21, 7.4.2.1
   H2O [cytosol_0] + ATP [cytosol_0] + L-Glutamine [extracellular_0] → ADP [cytosol_0] + Phosphate [cytosol_0] + L-Glutamine [cytosol_0] + H+ [cytosol_0]
   Genes: (fig|714962.3.peg.817) and (fig|714962.3.peg.818) and (fig|714962.3.peg.816)

160. Dipeptide transport via ABC system (met-ala), EC 3.A.1.5.-
   H2O [cytosol_0] + ATP [cytosol_0] + met-L-ala-L [extracellular_0] → ADP [cytosol_0] + Phosphate [cytosol_0] + H+ [cytosol_0] + met-L-ala-L [cytosol_0]
   Genes: (fig|714962.3.peg.1425) or (fig|714962.3.peg.1423) or (fig|714962.3.peg.1424) or ((fig|714962.3.peg.4615) or (fig|714962.3.peg.4028)) or (fig|714962.3.peg.1421)

161. nonpolar amino acid transporting ATPase, EC 3.6.3.22
   H2O [cytosol_0] + ATP [cytosol_0] + L-Valine [extracellular_0] → ADP [cytosol_0] + Phosphate [cytosol_0] + H+ [cytosol_0] + L-Valine [cytosol_0]
   Genes: (fig|714962.3.peg.3911) or (fig|714962.3.peg.3918) or (fig|714962.3.peg.3913) or (fig|714962.3.peg.3912) or (fig|714962.3.peg.3914)

162. Dipeptide transport via ABC system (gly-asn), EC 3.A.1.5.-
   H2O [cytosol_0] + ATP [cytosol_0] + gly-asn-L [extracellular_0] → ADP [cytosol_0] + Phosphate [cytosol_0] + H+ [cytosol_0] + gly-asn-L [cytosol_0]
   Genes: (fig|714962.3.peg.1425) or (fig|714962.3.peg.1423) or (fig|714962.3.peg.1424) or ((fig|714962.3.peg.4615) or (fig|714962.3.peg.4028)) or (fig|714962.3.peg.1421)

163. Octadecanoate transport via proton symport
   H+ [extracellular_0] + ocdca [extracellular_0] ⇌ H+ [cytosol_0] + ocdca [cytosol_0]
   Genes: fig|714962.3.peg.2676

164. Potassium uptake, EC 1.A.1.-.-
   K+ [extracellular_0] ⇌ K+ [cytosol_0]
   Genes: (fig|714962.3.peg.4703) or (fig|714962.3.peg.815) or (fig|714962.3.peg.458)

165. Lactose transport via proton symport
   H+ [extracellular_0] + LACT [extracellular_0] ⇌ H+ [cytosol_0] + LACT [cytosol_0]
   Genes: fig|714962.3.peg.342

166. oligopeptide transporting ATPase, EC 3.6.3.23, 3.A.1.5.-
   H2O [cytosol_0] + ATP [cytosol_0] + Ala-His [extracellular_0] → ADP [cytosol_0] + Phosphate [cytosol_0] + H+ [cytosol_0] + Ala-His [cytosol_0]
   Genes: (fig|714962.3.peg.1425) or (fig|714962.3.peg.1423) or (fig|714962.3.peg.1424) or ((fig|714962.3.peg.4615) or (fig|714962.3.peg.4028)) or (fig|714962.3.peg.1421)

167. L-rhamnose transport via proton symport
   H+ [extracellular_0] + L-Rhamnose [extracellular_0] ⇌ H+ [cytosol_0] + L-Rhamnose [cytosol_0]
   Genes: fig|714962.3.peg.4407

168. thiamine transport via ABC system, EC 7.6.2.p
   H2O [cytosol_0] + ATP [cytosol_0] + Thiamin [extracellular_0] → ADP [cytosol_0] + Phosphate [cytosol_0] + H+ [cytosol_0] + Thiamin [cytosol_0]
   Genes: (fig|714962.3.peg.75) and (fig|714962.3.peg.74) and (fig|714962.3.peg.73)

169. PHEt6, EC 2.A.3.1.-
   L-Phenylalanine [extracellular_0] + H+ [extracellular_0] ⇌ L-Phenylalanine [cytosol_0] + H+ [cytosol_0]
   Genes: (fig|714962.3.peg.601) and (fig|714962.3.peg.117)

170. Fucose 1-phosphate transport via phosphate antiport
   2 Phosphate [cytosol_0] + L-Fucose 1-phosphate [extracellular_0] ⇌ 2 Phosphate [extracellular_0] + L-Fucose 1-phosphate [cytosol_0]
   Genes: fig|714962.3.peg.4159

171. CO2 transporter via diffusion
   CO2 [extracellular_0] ⇌ CO2 [cytosol_0]
   Genes: unknown gene

172. D-Glucose-ABC transport, EC 7.5.2.-
   H2O [cytosol_0] + ATP [cytosol_0] + D-Glucose [extracellular_0] → ADP [cytosol_0] + Phosphate [cytosol_0] + D-Glucose [cytosol_0] + H+ [cytosol_0]
   Genes: fig|714962.3.peg.1557

173. Glucose dehydrogenase (ubiquinone-8 as acceptor)
   H2O [cytosol_0] + D-Glucose [cytosol_0] + Ubiquinone-8 [extracellular_0] → H+ [cytosol_0] + GLCN [cytosol_0] + Ubiquinol-8 [extracellular_0]
   Genes: (fig|714962.3.peg.844) or (fig|714962.3.peg.133)

174. Heme transport via ABC system
   H2O [cytosol_0] + ATP [cytosol_0] + Heme [extracellular_0] → ADP [cytosol_0] + Phosphate [cytosol_0] + Heme [cytosol_0] + H+ [cytosol_0]
   Genes: unknown gene

175. Transport of succinate extracellular, EC 2.A.56.-.-
   Succinate [extracellular_0] + H+ [extracellular_0] ⇌ Succinate [cytosol_0] + H+ [cytosol_0]
   Genes: (fig|714962.3.peg.3473) or (fig|714962.3.peg.648)

176. Succintate transport via proton symport (3 H)
   Succinate [extracellular_0] + 3 H+ [extracellular_0] ⇌ Succinate [cytosol_0] + 3 H+ [cytosol_0]
   Genes: (fig|714962.3.peg.4664) and (fig|714962.3.peg.4680)

177. succinate transport via proton symport (2 H)
   Succinate [extracellular_0] + 2 H+ [extracellular_0] ⇌ Succinate [cytosol_0] + 2 H+ [cytosol_0]
   Genes: fig|714962.3.peg.4004

178. Citrate transport via succinate antiport
   Succinate [cytosol_0] + Citrate [extracellular_0] ⇌ Succinate [extracellular_0] + Citrate [cytosol_0]
   Genes: (fig|714962.3.peg.3531) or (fig|714962.3.peg.639)

179. NaProline L symporter
   L-Proline [extracellular_0] + Na+ [extracellular_0] ⇌ L-Proline [cytosol_0] + Na+ [cytosol_0]
   Genes: fig|714962.3.peg.1083

180. EX_pro_L_e
   L-Proline [cytosol_0] ⇌ L-Proline [extracellular_0]
   Genes: fig|714962.3.peg.4652

181. L-proline transport in via proton symport
   H+ [extracellular_0] + L-Proline [extracellular_0] ⇌ H+ [cytosol_0] + L-Proline [cytosol_0]
   Genes: fig|714962.3.peg.4652

182. Copper transport via ABC system
   H2O [cytosol_0] + ATP [cytosol_0] + Cu2+ [extracellular_0] → ADP [cytosol_0] + Phosphate [cytosol_0] + Cu2+ [cytosol_0] + H+ [cytosol_0]
   Genes: (fig|714962.3.peg.481) or (fig|714962.3.peg.3933)

183. Copper transporting ATPase, EC 3.6.3.-, 3.6.3.4, 3.A.3.-.-
   H2O [cytosol_0] + ATP [cytosol_0] + Cu2+ [cytosol_0] → ADP [cytosol_0] + Phosphate [cytosol_0] + Cu2+ [extracellular_0] + H+ [cytosol_0]
   Genes: (fig|714962.3.peg.3933) or (fig|714962.3.peg.481)

184. Mg2 importing ATPase, EC 3.6.3.2, 7.2.2.m
   H2O [cytosol_0] + ATP [cytosol_0] + Mg [extracellular_0] → ADP [cytosol_0] + Phosphate [cytosol_0] + H+ [cytosol_0] + Mg [cytosol_0]
   Genes: unknown gene

185. magnesium transport in/out via permease (no H+), EC 1.A.35.-.-
   Mg [cytosol_0] ⇌ Mg [extracellular_0]
   Genes: fig|714962.3.peg.4300

186. monosaccharide transporting ATPase, EC 3.6.3.17
   H2O [cytosol_0] + ATP [cytosol_0] + D-Ribose [extracellular_0] → ADP [cytosol_0] + Phosphate [cytosol_0] + H+ [cytosol_0] + D-Ribose [cytosol_0]
   Genes: (fig|714962.3.peg.4242) and (fig|714962.3.peg.4244) and (fig|714962.3.peg.4241) and ((fig|714962.3.peg.3708) or (fig|714962.3.peg.4243) or (fig|714962.3.peg.328))

187. D-ribose transport out via ABC system, EC 3.A.1.2.-
   H2O [cytosol_0] + ATP [cytosol_0] + D-Ribose [cytosol_0] → ADP [cytosol_0] + Phosphate [cytosol_0] + H+ [cytosol_0] + D-Ribose [extracellular_0]
   Genes: (fig|714962.3.peg.4242) and (fig|714962.3.peg.4241) and ((fig|714962.3.peg.4243) or (fig|714962.3.peg.328) or (fig|714962.3.peg.3708)) and (fig|714962.3.peg.4244)